One subsystem of AGORA2 Clostridium clostridioforme 90A7, a genome-scale metabolic model of Clostridium clostridioforme 90A7, version 2.01: 4 reactions and 10 genes.

- (R)-5-Diphosphomevalonate + ATP -> ADP + Carbon dioxide + Isopentenyl diphosphate + hydrogenphosphate in the cytosol. Diphosphomevalonate Decarboxylase, Cytosol, encoded by WP_002592395.1 or WP_002575471.1.
- Isopentenyl diphosphate <-> Dimethylallyl diphosphate in the cytosol. Isopentenyl-Diphosphate D-Isomerase (EC 5.3.3.2), encoded by WP_002575751.1 or HMPREF1082_RS12675.
- Farnesyl diphosphate <-> alpha-Farnesene + Diphosphate in the cytosol. (2E,6E)-farnesyl-diphosphate diphosphate-lyase(alpha-farnesene-forming), encoded by HMPREF1082_RS26705 or WP_002568999.1.
- ATP + (R)-mevalonate -> (R)-5-phosphonatomevalonate(3-) + ADP + proton in the cytosol. Mevalonate Kinase (ATP) Cytosol, encoded by HMPREF1082_RS20755 or WP_002590022.1 or WP_002591715.1 or HMPREF1082_RS07570.

Subsystem: Squalene and cholesterol synthesis